Galactose metabolism in Buchnera aphidicola str. Ua (Uroleucon ambrosiae)
Subsystem of Path2Models BMID000000140627, a genome-scale metabolic model of Buchnera aphidicola str. Ua (Uroleucon ambrosiae). It holds 4 reactions and 1 gene.
The model assigns no subsystems; reactions are grouped by the KEGG pathway of their KEGG reaction, so a group may be only a fragment of its pathway. Arrows are two-way because the pipeline did not curate directions.

reaction | equation | compartment | EC | gene rule | PMID
MNXR4173_i: ATP:D-tagatose-6-phosphate 1-phosphotransferase | H(+) + D-tagatose 1,6-bisphosphate + ADP <=> ATP + D-tagatofuranose 6-phosphate(2-) | intracellular | 2.7.1.11, 2.7.1.144, 2.7.1.145, 2.7.1.56 | BUAMB_286 | -
MNXR59463_i: CTP:D-Tagatose 6-phosphate 1-phosphotransferase | 2 H(+) + D-tagatose 1,6-bisphosphate + CDP <=> CTP(3-) + D-tagatofuranose 6-phosphate(2-) | intracellular | 2.7.1.11 | BUAMB_286 | -
MNXR59464_i: UTP:D-Tagatose 6-phosphate 1-phosphotransferase | 2 H(+) + D-tagatose 1,6-bisphosphate + UDP <=> UTP (3-) + D-tagatofuranose 6-phosphate(2-) | intracellular | 2.7.1.11 | BUAMB_286 | -
MNXR59465_i: ITP:D-Tagatose 6-phosphate 1-phosphotransferase | 2 H(+) + D-tagatose 1,6-bisphosphate + IDP <=> ITP(3-) + D-tagatofuranose 6-phosphate(2-) | intracellular | 2.7.1.11 | BUAMB_286 | -